Urea cycle in Bacillus nov ERR2221302
Subsystem of AGORA2 Bacillus nov ERR2221302, a genome-scale metabolic model of Bacillus nov ERR2221302, version 2.01. It holds 7 reactions and 9 genes.

- Acetyl-CoA + L-glutamate => N-acetyl-L-glutamate(2-) + CoA + H+ in the cytosol. N-acetylglutamate synthase (EC 2.3.1.1), encoded by ERR2221302.contigs.RAST.CDS.2651.
- N(2)-acetyl-L-ornithine + H2O <=> Acetate + Ornithine in the cytosol. Acetylornithine deacetylase, reversible (EC 3.5.1.14, 3.5.1.16), encoded by ERR2221302.contigs.RAST.CDS.2237 or ERR2221302.contigs.RAST.CDS.2109.
- Carbamoyl phosphate + Ornithine <=> L-citrulline + H+ + phosphate in the cytosol. ornithine carbamoyltransferase (EC 2.1.3.3), encoded by ERR2221302.contigs.RAST.CDS.2648 or ERR2221302.contigs.RAST.CDS.3347 or ERR2221302.contigs.RAST.CDS.1191.
- 2-acetamido-5-oxopentanoate + NADP+ + phosphate <=> N-acetyl-L-gamma-glutamyl phosphate(3-) + H+ + NADPH in the cytosol. N-acetyl-g-glutamyl-phosphate reductase (EC 1.2.1.38), encoded by ERR2221302.contigs.RAST.CDS.2652.
- L-arginine + H2O => Ornithine + Urea in the cytosol. Arginase (EC 3.5.3.1), encoded by ERR2221302.contigs.RAST.CDS.364.
- L-Glutamate 5-semialdehyde => 1-Pyrroline-5-carboxylate + H2O + H+ in the cytosol. L-Glutamate 5-Semialdehyde Dehydratase (Spontaneous), no gene assigned.
- S-Adenosylmethioninamine + Putrescine => 5-Methylthioadenosine + H+ + Spermidine in the cytosol. Spermidine Synthase (EC 2.5.1.16), encoded by ERR2221302.contigs.RAST.CDS.2964.

Genes: ERR2221302.contigs.RAST.CDS.2651, ERR2221302.contigs.RAST.CDS.2237, ERR2221302.contigs.RAST.CDS.2109, ERR2221302.contigs.RAST.CDS.2652, ERR2221302.contigs.RAST.CDS.364, ERR2221302.contigs.RAST.CDS.2648, ERR2221302.contigs.RAST.CDS.3347, ERR2221302.contigs.RAST.CDS.1191, ERR2221302.contigs.RAST.CDS.2964